Chlamydophila_pneumoniae_AR39_SEED_model (yw595/SEED): Lysine Biosynthesis DAP Pathway
Organism: Chlamydia pneumoniae AR39
4 reactions and 4 genes.
The model file names no subsystems; reactions are grouped by the subsystem or pathway that their identifiers have in BiGG, VMH, KEGG or MetaCyc, so a group may be only a fragment of its pathway.

reaction | equation | compartment | EC | gene rule | PMID
rxn01974: LL-2,6-Diaminoheptanedioate 2-epimerase | LL-2,6-Diaminopimelate ⇌ meso-2,6-Diaminopimelate | cytosol | 5.1.1.7 | peg.222 | -
rxn01644: L-Aspartate-4-semialdehyde hydro-lyase (adding pyruvate and | Pyruvate + L-Aspartate4-semialdehyde → 2 H2O + H+ + Dihydrodipicolinate | cytosol | 4.2.1.52 | peg.773 | -
rxn02929: 2,3,4,5-Tetrahydrodipicolinate:NADP+ oxidoreductase | NADP + tetrahydrodipicolinate ⇌ NADPH + H+ + Dihydrodipicolinate | cytosol | 1.3.1.26 | peg.776 | -
rxn07441: LL-2,6-diaminoheptanedioate:2-oxoglutarate aminotransferase | 2-Oxoglutarate + LL-2,6-Diaminopimelate → H2O + L-Glutamate + H+ + tetrahydrodipicolinate | cytosol | 2.6.1.83 | peg.246 | -

Genes: peg.776, peg.222, peg.773, peg.246